A KEGG organism pathway
Organism: Escherichia coli NA114 (UPEC) (Prokaryotes > Bacteria > Enterobacteria > Escherichia)
Derived from the reference map by orthology, which does not show that the pathway is active here.

Interactions and regulation (reference wiring, genes placed by orthology)
cheA activates cheY and cheB by phosphorylation.
cheB activates and inhibits tsr/tar and aer by demethylation.
aer activates the complex of cheW + cheA.
tsr/tar activates the complex of cheW + cheA.
cheY acts indirectly on the complex of fliN/fliN1 + fliM1/fliM + fliG/fliG1.
The complex of fliN/fliN1 + fliM1/fliM + fliG/fliG1 acts indirectly on the complex of lafT/motA + motB/motB1.
cheR activates and inhibits tsr/tar and aer by methylation.
cheZ inhibits cheY by dephosphorylation.
fliN/fliN1 inhibits cheY by dephosphorylation.
Maltose activates malE.
malE activates tar.
tar activates the complex of cheW + cheA.
D-Ribose activates rbsB1/ECNA114_3332 [rbsB].
D-Galactose activates mglB.
Dipeptide activates dppA.
Serine activates tsr.
tsr activates the complex of cheW + cheA.
L-Aspartate activates tar.

Genes
tsr (ECNA114_4597): Methyl-accepting chemotaxis protein I [K05874]
tar (ECNA114_1950): Methyl-accepting chemotaxis protein II [K05875]
aer (ECNA114_3164): Aerotaxis sensor receptor protein [K03776]
malE (ECNA114_4191): Maltose/maltodextrin ABC transporter, substrate binding periplasmic protein MalE [K10108]
ECNA114_3332: Substrate binding component of Ribose ABC-type transport systems [K10439]
rbsB1 (ECNA114_3900): Ribose ABC transport system, periplasmic ribose-binding protein RbsB [K10439]
mglB (ECNA114_2241): galactoside transport system D-galactose-binding periplasmic protein [K10540]
dppA (ECNA114_3695): Dipeptide transporter [K12368]
cheA (ECNA114_1952): Chemotaxis protein [K03407; EC 2.7.13.3]
cheW (ECNA114_1951): putative purine binding chemotaxis protein [K03408]
cheY (ECNA114_1945): Chemotaxis regulatory protein [K03413]
cheZ (ECNA114_1944): Chemotaxis regulator protein [K03414]
cheB (ECNA114_1946): Chemotaxis specific methylesterase [K03412; EC 3.1.1.61, 3.5.1.44]
cheR (ECNA114_1947): Chemotaxis methyltransferase [K00575; EC 2.1.1.80]
fliG (ECNA114_0220): Flagellar motor switch protein [K02410]
fliG1 (ECNA114_2018): Flagellar motor switch protein [K02410]
fliM1 (ECNA114_0215): Putative Flagellar motor switch protein [K02416]
fliM (ECNA114_2024): Flagellar motor switch protein [K02416]
fliN (ECNA114_0214): Flagellar motor switch protein [K02417]
fliN1 (ECNA114_2025): Flagellar motor switch protein [K02417]
lafT (ECNA114_0251): Flagellar motor protein [K02556]
motA (ECNA114_1954): Flagellar motor protein [K02556]
motB (ECNA114_0252): Putative motility protein [K02557]
motB1 (ECNA114_1953): Flagellar motor protein [K02557]

This pathway is Bacterial chemotaxis - Escherichia coli NA114 (UPEC).
KEGG pathway ena02030
Class: Cellular Processes > Cell motility
